A KEGG organism pathway
Organism: Wolbachia endosymbiont of Drosophila innubila (Prokaryotes > Bacteria > Alphaproteobacteria > Wolbachia)
Projected from a reference pathway through KEGG orthologs, so not all of it need apply to this organism.

[Reaction sequence 1]
Step 1: Pyruvate + Thiamin diphosphate => 2-(alpha-Hydroxyethyl)thiamine diphosphate. Pyruvate + Thiamin diphosphate <=> 2-(alpha-Hydroxyethyl)thiamine diphosphate + CO2 (R00014, EC 1.2.4.1). Catalysed by pyruvate dehydrogenase E1 component subunit alpha: pdhA (J4T77_01550); pyruvate dehydrogenase E1 component subunit beta: J4T77_01280.
Step 2: 2-(alpha-Hydroxyethyl)thiamine diphosphate + Enzyme N6-(lipoyl)lysine <=> [Dihydrolipoyllysine-residue acetyltransferase] S-acetyldihydrolipoyllysine + Thiamin diphosphate (R03270, EC 1.2.4.1). Catalysed by pyruvate dehydrogenase E1 component subunit alpha: pdhA; pyruvate dehydrogenase E1 component subunit beta: J4T77_01280.
Step 3: [Dihydrolipoyllysine-residue acetyltransferase] S-acetyldihydrolipoyllysine => Acetyl-CoA + Enzyme N6-(dihydrolipoyl)lysine. Acetyl-CoA + Enzyme N6-(dihydrolipoyl)lysine <=> CoA + [Dihydrolipoyllysine-residue acetyltransferase] S-acetyldihydrolipoyllysine (R02569, EC 2.3.1.12). Catalysed by pyruvate dehydrogenase E2 component (dihydrolipoyllysine-residue acetyltransferase): J4T77_06105.
  Alternative to steps 1-3: Pyruvate => Acetyl-CoA. Pyruvate + CoA + NAD+ <=> Acetyl-CoA + CO2 + NADH + H+ (R00209, EC 1.2.1.104). Catalysed by pyruvate dehydrogenase E1 component subunit alpha: pdhA; pyruvate dehydrogenase E1 component subunit beta: J4T77_01280; dihydrolipoyl dehydrogenase: lpdA (J4T77_02145), lpdA (J4T77_03805); pyruvate dehydrogenase E2 component (dihydrolipoyllysine-residue acetyltransferase): J4T77_06105.
Step 4: Enzyme N6-(dihydrolipoyl)lysine <=> Enzyme N6-(lipoyl)lysine. Enzyme N6-(dihydrolipoyl)lysine + NAD+ <=> Enzyme N6-(lipoyl)lysine + NADH + H+ (R07618, EC 1.8.1.4). Catalysed by dihydrolipoyl dehydrogenase: lpdA.

[Reaction sequence 2]
Step 1: Octanoyl-[acp] => [Lipoyl-carrier protein E2]-N6-octanoyl-L-lysine. Octanoyl-[acp] + Lipoyl-carrier protein E2 <=> [Lipoyl-carrier protein E2]-N6-octanoyl-L-lysine + Acyl-carrier protein (R12427, EC 2.3.1.181). Catalysed by lipoyl(octanoyl) transferase: lipB (J4T77_05305).
Step 2: [Lipoyl-carrier protein E2]-N6-octanoyl-L-lysine => Enzyme N6-(dihydrolipoyl)lysine. [Lipoyl-carrier protein E2]-N6-octanoyl-L-lysine + [Fe-S] cluster scaffold protein carrying a [4Fe-4S]2+ cluster + 2 S-Adenosyl-L-methionine + 2 Reduced [2Fe-2S] ferredoxin + 8 H+ <=> Enzyme N6-(dihydrolipoyl)lysine + [Fe-S] cluster scaffold protein + 2 Hydrogen sulfide + 4 Fe2+ + 2 L-Methionine + 2 5'-Deoxyadenosine + 2 Oxidized [2Fe-2S] ferredoxin (R12423, EC 2.8.1.8). Catalysed by lipoyl synthase: lipA (J4T77_01755).
Step 3: From the substrate of step 1: Octanoyl-[acp] => [Glycine cleavage system H]-N6-octanoyl-L-lysine. Octanoyl-[acp] + Glycine cleavage system H <=> [Glycine cleavage system H]-N6-octanoyl-L-lysine + Acyl-carrier protein (R12428, EC 2.3.1.181). Catalysed by lipoyl(octanoyl) transferase: lipB.
Step 4: [Glycine cleavage system H]-N6-octanoyl-L-lysine => Dihydrolipoylprotein. [Glycine cleavage system H]-N6-octanoyl-L-lysine + [Fe-S] cluster scaffold protein carrying a [4Fe-4S]2+ cluster + 2 S-Adenosyl-L-methionine + 2 Reduced [2Fe-2S] ferredoxin + 8 H+ <=> Dihydrolipoylprotein + [Fe-S] cluster scaffold protein + 2 Hydrogen sulfide + 4 Fe2+ + 2 L-Methionine + 2 5'-Deoxyadenosine + 2 Oxidized [2Fe-2S] ferredoxin (R12424, EC 2.8.1.8). Catalysed by lipoyl synthase: lipA.

[Further reactions]
  Dihydrolipoylprotein <=> Lipoylprotein. Dihydrolipoylprotein + NAD+ <=> Lipoylprotein + NADH + H+ (R03815, EC 1.8.1.4). Catalysed by dihydrolipoyl dehydrogenase: lpdA.
  2-Oxoglutarate + Thiamin diphosphate => 3-Carboxy-1-hydroxypropyl-ThPP. 2-Oxoglutarate + Thiamin diphosphate <=> 3-Carboxy-1-hydroxypropyl-ThPP + CO2 (R00621, EC 1.2.4.2). Catalysed by 2-oxoglutarate dehydrogenase E1 component: J4T77_06625.
  3-Carboxy-1-hydroxypropyl-ThPP + Enzyme N6-(lipoyl)lysine <=> [Dihydrolipoyllysine-residue succinyltransferase] S-succinyldihydrolipoyllysine + Thiamin diphosphate (R03316, EC 1.2.4.2). Catalysed by 2-oxoglutarate dehydrogenase E1 component: J4T77_06625.
  [Dihydrolipoyllysine-residue succinyltransferase] S-glutaryldihydrolipoyllysine => Enzyme N6-(dihydrolipoyl)lysine + Glutaryl-CoA. Glutaryl-CoA + Enzyme N6-(dihydrolipoyl)lysine <=> CoA + [Dihydrolipoyllysine-residue succinyltransferase] S-glutaryldihydrolipoyllysine (R02571, EC 2.3.1.61). Catalysed by 2-oxoglutarate dehydrogenase E2 component (dihydrolipoamide succinyltransferase): odhB (J4T77_01660).
  [Dihydrolipoyllysine-residue succinyltransferase] S-succinyldihydrolipoyllysine => Succinyl-CoA + Enzyme N6-(dihydrolipoyl)lysine. Succinyl-CoA + Enzyme N6-(dihydrolipoyl)lysine <=> CoA + [Dihydrolipoyllysine-residue succinyltransferase] S-succinyldihydrolipoyllysine (R02570, EC 2.3.1.61). Catalysed by 2-oxoglutarate dehydrogenase E2 component (dihydrolipoamide succinyltransferase): odhB.

This pathway is Lipoic acid metabolism - Wolbachia endosymbiont of Drosophila innubila.
KEGG pathway weh00785
Class: Metabolism > Metabolism of cofactors and vitamins

[Modules complete in this genome]
  Pyruvate oxidation, pyruvate => acetyl-CoA (M00307)
  Lipoic acid biosynthesis, plants and bacteria, octanoyl-ACP => dihydrolipoyl-E2/H (M00881)
